cmtKEGG (sysbiomics/Cordyceps_militaris-GEM): Amino sugar and nucleotide sugar metabolism
Organism: an organism or community that the file does not name
23 reactions and 32 genes.

reaction | equation | compartment | EC | gene rule | PMID
R00022: chitobiose N-acetylglucosaminohydrolase | H2O + Chitobiose <=> 2 N-Acetyl-D-glucosamine | system | 3.2.1.52 | CCM_04621 or CCM_08713 or CCM_03481 or CCM_08995 or CCM_09240 | -
R00100: NADH:ferricytochrome-b5 oxidoreductase | NADH + 2 Ferricytochrome b5 => NAD+ + H+ + 2 Ferrocytochrome b5 | system | 1.6.2.2 | CCM_00077 or CCM_02639 or CCM_05498 or CCM_08034 | -
R01092: ATP:alpha-D-galactose 1-phosphotransferase | ATP + alpha-D-Galactose <=> ADP + alpha-D-Galactose 1-phosphate | system | 2.7.1.6 | CCM_00637 | -
R00955: UDP-glucose:alpha-D-galactose-1-phosphate uridylyltransferase | UDP-glucose + alpha-D-Galactose 1-phosphate <=> UDP-alpha-D-galactose + D-Glucose 1-phosphate | system | 2.7.7.12 | CCM_09317 | -
R00291: UDP-glucose 4-epimerase; | UDP-glucose <=> UDP-alpha-D-galactose | system | 5.1.3.2 | CCM_07583 | -
R00289: UTP:alpha-D-glucose-1-phosphate uridylyltransferase | UTP + D-Glucose 1-phosphate <=> Diphosphate + UDP-glucose | system | 2.7.7.9, 2.7.7.64 | CCM_06235 | -
R00286: UDP-glucose:NAD+ 6-oxidoreductase | H2O + 2 NAD+ + UDP-glucose <=> 2 NADH + 2 H+ + UDP-glucuronate | system | 1.1.1.22 | CCM_01686 | -
R00959: alpha-D-Glucose 1-phosphate 1,6-phosphomutase | D-Glucose 1-phosphate <=> alpha-D-Glucose 6-phosphate | system | 5.4.2.2, 5.4.2.5 | CCM_02278 | -
R01786: ATP:alpha-D-glucose 6-phosphotransferase | ATP + alpha-D-Glucose <=> ADP + alpha-D-Glucose 6-phosphate | system | 2.7.1.1, 2.7.1.2 | CCM_03320 or CCM_04625 or CCM_06280 or CCM_08316 | -
R02740: alpha-D-Glucose 6-phosphate ketol-isomerase | alpha-D-Glucose 6-phosphate <=> beta-D-Fructose 6-phosphate | system | 5.3.1.9 | CCM_09292 | -
R01819: D-mannose-6-phosphate aldose-ketose-isomerase | D-Mannose 6-phosphate <=> beta-D-Fructose 6-phosphate | system | 5.3.1.8 | CCM_09643 | -
R01326: ATP:D-mannose 6-phosphotransferase | ATP + D-Mannose <=> ADP + D-Mannose 6-phosphate | system | 2.7.1.1, 2.7.1.7 | CCM_03320 or CCM_04625 or CCM_06280 or CCM_08316 | -
R01818: D-mannose 6-phosphate 1,6-phosphomutase | D-Mannose 6-phosphate <=> D-Mannose 1-phosphate | system | 5.4.2.8 | CCM_01558 | -
R00885: GTP:alpha-D-mannose-1-phosphate guanylyltransferase | GTP + D-Mannose 1-phosphate <=> Diphosphate + GDP-mannose | system | 2.7.7.13 | CCM_08766 | -
R01961: ATP:D-glucosamine 6-phosphotransferase | ATP + D-Glucosamine <=> ADP + D-Glucosamine 6-phosphate | system | 2.7.1.1, 2.7.1.8 | CCM_03320 or CCM_04625 or CCM_06280 or CCM_08316 | -
R00765: D-glucosamine-6-phosphate aminohydrolase (ketol isomerizing); | H2O + D-Glucosamine 6-phosphate => Ammonia + D-Fructose 6-phosphate | system | 3.5.99.6 | CCM_04624 | -
R00768: L-glutamine:D-fructose-6-phosphate isomerase (deaminating); | L-Glutamine + D-Fructose 6-phosphate <=> L-Glutamate + D-Glucosamine 6-phosphate | system | 2.6.1.16 | CCM_07033 | -
R02058: acetyl-CoA:D-glucosamine-6-phosphate N-acetyltransferase | Acetyl-CoA + D-Glucosamine 6-phosphate => CoA + N-Acetyl-D-glucosamine 6-phosphate | system | 2.3.1.4 | CCM_01159 or CCM_06566 | -
R02059: N-Acetyl-D-glucosamine-6-phosphate amidohydrolase | H2O + N-Acetyl-D-glucosamine 6-phosphate <=> Acetate + D-Glucosamine 6-phosphate | system | 3.5.1.25 | CCM_04622 | -
R08193: N-Acetyl-D-glucosamine 1-phosphate 1,6-phosphomutase | N-Acetyl-D-glucosamine 6-phosphate <=> N-Acetyl-alpha-D-glucosamine 1-phosphate | system | 5.4.2.3 | CCM_07039 | -
R00416: UTP:N-acetyl-alpha-D-glucosamine-1-phosphate uridylyltransferase | UTP + N-Acetyl-alpha-D-glucosamine 1-phosphate <=> Diphosphate + UDP-N-acetyl-alpha-D-glucosamine | system | 2.7.7.23 | CCM_05430 | -
R08555: (R)-lactate hydro-lyase (adding N-acetyl-D-glucosamine 6-phosphate; N-acetylmuramate 6-phosphate-forming) | (R)-Lactate + N-Acetyl-D-glucosamine 6-phosphate <=> H2O + N-Acetylmuramic acid 6-phosphate | system | 4.2.1.126 | CCM_00491 or CCM_02643 | -
R03920: ATP:D-fructose 6-phosphotransferase | ATP + beta-D-Fructose => ADP + beta-D-Fructose 6-phosphate | system | 2.7.1.1, 2.7.1.4 | CCM_03320 or CCM_04625 or CCM_06280 or CCM_08316 | -

Genes: CCM_04621, CCM_08713, CCM_03481, CCM_08995, CCM_09240, CCM_00077, CCM_02639, CCM_05498, CCM_08034, CCM_01686, CCM_06235, CCM_07583, CCM_05430, CCM_04624, CCM_07033, CCM_08766, CCM_09317, CCM_02278, CCM_00637, CCM_03320, CCM_04625, CCM_06280, CCM_08316, CCM_01558, CCM_09643, CCM_01159, CCM_06566, CCM_04622, CCM_09292, CCM_07039, CCM_00491, CCM_02643